One subsystem of S23_minglc_871_04-11-2021 (andreas-wagner-uzh/community-assembly-2022), a genome-scale metabolic model of an organism or community that the file does not name: 9 reactions.
The model file names no subsystems; reactions are grouped by the subsystem or pathway that their identifiers have in BiGG, VMH, KEGG or MetaCyc, so a group may be only a fragment of its pathway.

1. dATP:pyruvate O2-phosphotransferase
   Phosphoenolpyruvate + dGDP → Pyruvate + dGTP  (cytosol)

2. ATP:sulfate adenylyltransferase
   ATP + Sulfate → PPi + APS  (cytosol)

3. (S)(+)-Allantoin racemase
   (S)-(+)-allantoin ⇌ (R)-Allantoin  (cytosol)

4. rxn02827
   H2O + Imidazolone → Formiminoglycine  (cytosol)

5. Xanthosine-5'-phosphate:ammonia ligase (AMP-forming)
   ATP + NH3 + xmp → PPi + AMP + GMP  (cytosol)

6. 1-(5-Phospho-D-ribosyl)-5-amino-4-imidazolecarboxylate carboxy-lyase
   5aizc ⇌ CO2 + air  (cytosol)

7. Adenosine aminohydrolase
   H2O + adn ⇌ NH3 + ins  (cytosol)

8. IDP diphosphohydrolase
   H2O + IDP → Phosphate + imp  (cytosol)

9. rxn03235
   5-Amino-4-imidazole carboxylate → CO2 + Aminoimidazole  (cytosol)

Subsystem: Purine metabolism